2-Oxocarboxylic acid metabolism - Paenisporosarcina cavernae
KEGG pathway paek01210
Organism: Paenisporosarcina cavernae (Prokaryotes > Bacteria > Bacilli > Paenisporosarcina)
The steps and any description are KEGG's general ones. This genome's genes are matched to them by orthology.
Only part of this genome's gene assignments is listed here.
Class: Pathway map

Citrate cycle, first carbon oxidation, oxaloacetate => 2-oxoglutarate (module M00010, complete in this genome):
1. Oxaloacetate + Acetyl-CoA => Citrate. Reaction R00351.
2. Citrate => Isocitrate. Citrate <=> cis-Aconitate + H2O (R01325, EC 4.2.1.3). Catalysed by aconitate hydratase A / 2-methylisocitrate dehydratase: acnA (D3873_06170). Then: Isocitrate <=> cis-Aconitate + H2O (R01900, EC 4.2.1.3). Catalysed by aconitate hydratase A / 2-methylisocitrate dehydratase: acnA. Alternatively: Citrate <=> Isocitrate (R01324, EC 4.2.1.3). Catalysed by aconitate hydratase A / 2-methylisocitrate dehydratase: acnA.
3. Isocitrate => 2-Oxoglutarate. Reaction R01899 then R00268 or R00267 or R00709.

Further reactions:
* L-Aspartate => 4-Phospho-L-aspartate. ATP + L-Aspartate <=> ADP + 4-Phospho-L-aspartate (R00480, EC 2.7.2.4). Catalysed by aspartate kinase: D3873_04290.
* Links 2-Oxoglutarate + L-Phenylalanine and L-Glutamate + Phenylpyruvate. L-Phenylalanine + 2-Oxoglutarate <=> Phenylpyruvate + L-Glutamate (R00694, EC 2.6.1.1). Catalysed by aspartate aminotransferase: D3873_05775.
* Links 2-Oxoglutarate + L-Tyrosine and L-Glutamate + 3-(4-Hydroxyphenyl)pyruvate. L-Tyrosine + 2-Oxoglutarate <=> 3-(4-Hydroxyphenyl)pyruvate + L-Glutamate (R00734, EC 2.6.1.1). Catalysed by aspartate aminotransferase: D3873_05775.
* 2-Oxoglutarate => Succinyl-CoA. 2 Reduced ferredoxin + Succinyl-CoA + CO2 + 2 H+ <=> 2 Oxidized ferredoxin + 2-Oxoglutarate + CoA (R01197, EC 1.2.7.11, 1.2.7.3). Catalysed by 2-oxoglutarate/2-oxoacid ferredoxin oxidoreductase subunit alpha: D3873_05220; 2-oxoglutarate/2-oxoacid ferredoxin oxidoreductase subunit beta: D3873_05225.
* 2-Oxoglutarate => Succinyl-CoA. 2-Oxoglutarate + CoA + NAD+ <=> Succinyl-CoA + CO2 + NADH + H+ (R08549, EC 1.2.1.105). Catalysed by dihydrolipoyl dehydrogenase: lpdA (D3873_04145), lpdA (D3873_06370); 2-oxoglutarate dehydrogenase E2 component (dihydrolipoamide succinyltransferase): odhB (D3873_06030).
* 2-Oxoadipate => Glutaryl-CoA. 2-Oxoadipate + CoA + NAD+ <=> Glutaryl-CoA + CO2 + NADH + H+ (R01933, EC 1.2.1.-). Catalysed by dihydrolipoyl dehydrogenase: lpdA; 2-oxoglutarate dehydrogenase E2 component (dihydrolipoamide succinyltransferase): odhB.
* Pyruvate => Acetyl-CoA. Pyruvate + CoA + NAD+ <=> Acetyl-CoA + CO2 + NADH + H+ (R00209, EC 1.2.1.104). Catalysed by pyruvate dehydrogenase E1 component subunit alpha: pdhA (D3873_04130); pyruvate dehydrogenase E1 component subunit beta: D3873_04135; dihydrolipoyl dehydrogenase: lpdA.
* Pyruvate => Acetyl-CoA. 2 Reduced ferredoxin + Acetyl-CoA + CO2 + 2 H+ <=> 2 Oxidized ferredoxin + Pyruvate + CoA (R01196, EC 1.2.7.11). Catalysed by 2-oxoglutarate/2-oxoacid ferredoxin oxidoreductase subunit alpha: D3873_05220; 2-oxoglutarate/2-oxoacid ferredoxin oxidoreductase subunit beta: D3873_05225.
* 3-Methyl-2-oxobutanoic acid => 2-Methylpropanoyl-CoA. 3-Methyl-2-oxobutanoic acid + CoA + NAD+ <=> 2-Methylpropanoyl-CoA + CO2 + NADH + H+ (R01210, EC 1.2.1.25). Catalysed by dihydrolipoyl dehydrogenase: lpdA.
* (S)-3-Methyl-2-oxopentanoic acid => (S)-2-Methylbutanoyl-CoA. (S)-3-Methyl-2-oxopentanoic acid + CoA + NAD+ <=> (S)-2-Methylbutanoyl-CoA + CO2 + NADH + H+ (R03171, EC 1.2.1.25). Catalysed by dihydrolipoyl dehydrogenase: lpdA.
* Oxaloacetate <=> L-Aspartate. L-Aspartate + 2-Oxoglutarate <=> Oxaloacetate + L-Glutamate (R00355, EC 2.6.1.1). Catalysed by aspartate aminotransferase: D3873_05775.
* 4-Methyl-2-oxopentanoate => 3-Methylbutanoyl-CoA. 4-Methyl-2-oxopentanoate + CoA + NAD+ <=> 3-Methylbutanoyl-CoA + CO2 + NADH + H+ (R01651, EC 1.2.1.25). Catalysed by dihydrolipoyl dehydrogenase: lpdA.

Modules complete in this genome:
* Citrate cycle, first carbon oxidation, oxaloacetate => 2-oxoglutarate (M00010)
* Citrate cycle, second carbon oxidation, 2-oxoglutarate => oxaloacetate (M00011)
